Terpenoid backbone biosynthesis in Clostridium sp. CAG:127
Subsystem of 1262774.0 (lanl/friendlyNets), a genome-scale metabolic model of Clostridium sp. CAG:127. It holds 11 reactions and 6 genes.
The model file names no subsystems; reactions are grouped by the subsystem or pathway that their identifiers have in BiGG, VMH, KEGG or MetaCyc, so a group may be only a fragment of its pathway.

1. 1-Deoxy-D-xylulose-5-phosphate isomeroreductase (rxn03958_c0), EC 1.1.1.267
   2-C-methyl-D-erythritol4-phosphate + NADP <=> 1-deoxy-D-xylulose5-phosphate + NADPH + H+  (cytosol)
   Genes: CCZ08373.1

2. CTP: 2-C-Methyl-D-erythritol 4-phosphate cytidylyltransferase (rxn03907_c0), EC 2.7.7.60
   CTP + 2-C-methyl-D-erythritol4-phosphate => PPi + 4--cytidine5-diphospho-2-C-methyl-D-erythritol  (cytosol)
   Genes: CCZ05569.1

3. ATP:4-(Cytidine 5'-diphospho)-2-C-methyl-D-erythritol 2-phosphotransferase (rxn03908_c0), EC 2.7.1.148
   4--cytidine5-diphospho-2-C-methyl-D-erythritol + ATP => ADP + H+ + 2-phospho-4--cytidine5-diphospho-2-C-methyl-D-erythritol  (cytosol)
   Genes: CCZ06204.1

4. 2-Phospho-4-(cytidine 5'-diphospho)-2-C-methyl-D-erythritol CMP-lyase (cyclizing) (rxn03910_c0), EC 4.6.1.12
   2-phospho-4--cytidine5-diphospho-2-C-methyl-D-erythritol <=> 2-C-methyl-D-erythritol2-4-cyclodiphosphate + CMP  (cytosol)
   Genes: CCZ05573.1

5. (E)-4-hydroxy-3-methylbut-2-en-1-yl-diphosphate:oxidized ferredoxinoxidoreductase (hydrating) (rxn14070_c0), EC 1.17.7.1
   2 H+ + 2-C-methyl-D-erythritol2-4-cyclodiphosphate + 2 Reducedferredoxin => H2O + 1-Hydroxy-2-methyl-2-butenyl 4-diphosphate + 2 Oxidizedferredoxin  (cytosol)

6. dimethyallyl diphosphate:NADP+ oxidoreductase (rxn04996_c0), EC 1.17.1.2
   NADPH + H+ + 1-Hydroxy-2-methyl-2-butenyl 4-diphosphate => DMAPP + H2O + NADP  (cytosol)

7. Dimethylallyl-diphosphate:isopentenyl-diphosphate (rxn01213_c0), EC 2.5.1.1
   Isopentenyldiphosphate + DMAPP => PPi + H+ + Geranyldiphosphate  (cytosol)

8. Geranyl-diphosphate:isopentenyl-diphosphate geranyltrans-transferase (rxn01466_c0), EC 2.5.1.10
   Geranyldiphosphate + Isopentenyldiphosphate => PPi + H+ + Farnesyldiphosphate  (cytosol)
   Genes: CCZ07897.1

9. (2E,6E)-farnesyl-diphosphate:isopentenyl-diphosphate farnesyltranstransferase (adding 4 isopentenyl units) (rxn16108_c0), EC 2.5.1.30
   4 Isopentenyldiphosphate + Farnesyldiphosphate => 4 PPi + 4 H+ + all-trans-Heptaprenyl diphosphate  (cytosol)
   Genes: CCZ05779.1

10. isopentenyl-diphosphate:NAD(P)+ oxidoreductase (rxn04113_c0), EC 1.17.1.2
   NADPH + H+ + 1-Hydroxy-2-methyl-2-butenyl 4-diphosphate => H2O + NADP + Isopentenyldiphosphate  (cytosol)

11. (2E,6E)-farnesyl-diphosphate:isopentenyl-diphosphate cistransferase (adding 8 isopentenyl units) (rxn04308_c0), EC 2.5.1.31
   7 Isopentenyldiphosphate + trans,trans,cis-Geranylgeranyl diphosphate => 7 PPi + 7 H+ + Bactoprenyl diphosphate  (cytosol)